# Cardiolipin Biosynthesis CL(a-15:0/16:0/21:0/a-25:0) (SMP0234985)

Organism: Homo sapiens
Category: Metabolite Pathway / Metabolic

## Summary
Cardiolipin (CL) is an important component of the inner mitochondrial membrane where it constitutes about 20% of the total lipid composition. It is essential for the optimal function of numerous enzymes that are involved in mitochondrial energy metabolism (Wikipedia). Cardiolipin biosynthesis occurs mainly in the mitochondria, but there also exists an alternative synthesis route for CDP-diacylglycerol that takes place in the endoplasmic reticulum. This second route may supplement this pathway. All membrane-localized enzymes are coloured dark green in the image. First, dihydroxyacetone phosphate (or glycerone phosphate) from glycolysis is used by the cytosolic enzyme glycerol-3-phosphate dehydrogenase [NAD(+)] to synthesize sn-glycerol 3-phosphate. Second, the mitochondrial outer membrane enzyme glycerol-3-phosphate acyltransferase esterifies an acyl-group to the sn-1 position of sn-glycerol 3-phosphate to form 1-acyl-sn-glycerol 3-phosphate (lysophosphatidic acid or LPA). Third, the enzyme 1-acyl-sn-glycerol-3-phosphate acyltransferase converts LPA into phosphatidic acid (PA or 1,2-diacyl-sn-glycerol 3-phosphate) by esterifying an acyl-group to the sn-2 position of the glycerol backbone. PA is then transferred to the inner mitochondrial membrane to continue cardiolipin synthesis. Fourth, magnesium-dependent phosphatidate cytidylyltransferase catalyzes the conversion of PA into CDP-diacylglycerol. Fifth, CDP-diacylglycerol--glycerol-3-phosphate 3-phosphatidyltransferase synthesizes phosphatidylglycerophosphate (PGP). Sixth, phosphatidylglycerophosphatase and protein-tyrosine phosphatase dephosphorylates PGP to form phosphatidylglycerol (PG). Last, cardiolipin synthase catalyzes the synthesis of cardiolipin by transferring a phosphatidyl group from a second CDP-diacylglycerol to PG. It requires a divalent metal cation cofactor.

## Reactions among these elements
1. Dihydroxyacetone phosphate + NADH => Glycerol 3-phosphate + NAD; catalyst: Glycerol-3-phosphate dehydrogenase [NAD(+)], cytoplasmic (GPD1)

## Proteins
Glycerol-3-phosphate dehydrogenase [NAD(+)], cytoplasmic (GPD1, P21695); 1-Acyl-sn-glycerol-3-phosphate acyltransferase epsilon (AGPAT5, Q9NUQ2); Phosphatidate cytidylyltransferase 2 (CDS2, O95674); CDP-diacylglycerol--glycerol-3-phosphate 3-phosphatidyltransferase, mitochondrial (PGS1, Q32NB8); Phosphatidylglycerophosphatase and protein-tyrosine phosphatase 1 (PTPMT1, Q8WUK0); Cardiolipin synthase (CRLS1, Q9UJA2); Glycerol-3-phosphate acyltransferase

## Genes in the diagram
GPAM

## Metabolites
Anteisopentadecanoyl-CoA; Coenzyme A; Cytidine monophosphate; Cytidine triphosphate; Dihydroxyacetone phosphate; Glycerol 3-phosphate; Hydrogen Ion; NAD; NADH; PG(16:0/16:0); Phosphate; Pyrophosphate; Water

## References
PMID 16678169, PMID 21173190, PMID 22409430, PMID 18238778, PMID 16460752, PMID 24549054, PMID 7772607, PMID 14702039, PMID 17974005